Path2Models BMID000000141237: Pantothenate and CoA biosynthesis
Organism: Streptococcus gordonii str. Challis substr. CH1
14 reactions and 12 genes.
The model assigns no subsystems; reactions are grouped by the KEGG pathway of their KEGG reaction, so a group may be only a fragment of its pathway. Arrows are two-way because the pipeline did not curate directions.

1. pyruvate:pyruvate acetaldehydetransferase (decarboxylating), EC 2.2.1.6, 4.1.3.18
   H(+) + 2 pyruvate <-> CO(2) + 2-acetyllactate  (intracellular)
   Genes: SGO_0526 or SGO_0527
   KEGG R00006, R00226

2. 2,3-Dihydroxy-3-methylbutanoate:NADP+ oxidoreductase (isomerizing), EC 1.1.1.86
   H(+) + 2-acetyllactate + NADPH <-> NADP(+) + 2,3-dihydroxy-3-methylbutanoate  (intracellular)
   Genes: SGO_0528
   KEGG R03051, R04439

3. 2,3-Dihydroxy-3-methylbutanoate hydro-lyase, EC 4.2.1.9
   2,3-dihydroxy-3-methylbutanoate <-> H2O + 3-methyl-2-oxobutanoate  (intracellular)
   Genes: SGO_2064
   KEGG R01209, R04441

4. L-Valine:2-oxoglutarate aminotransferase, EC 2.6.1.42, 2.6.1.6
   3-methyl-2-oxobutanoate + L-glutamate <-> L-valine zwitterion + 2-oxoglutarate  (intracellular)
   Genes: SGO_1238 or SGO_0429
   KEGG R01214

5. N-[(R)-4'-Phosphopantothenoyl]-L-cysteine carboxy-lyase, EC 4.1.1.36
   H(+) + N-[(R)-4-phosphonatopantothenoyl]-L-cysteinate <-> CO(2) + D-pantetheine 4'-phosphate  (intracellular)
   Genes: SGO_1213
   KEGG R03269

6. ATP:pantothenate 4'-phosphotransferase, EC 2.7.1.33, 2.7.1.34
   H(+) + D-pantetheine 4'-phosphate + ADP <-> pantetheine + ATP  (intracellular)
   Genes: SGO_1077
   KEGG R02971

7. ATP:pantetheine-4'-phosphate adenylyltransferase, EC 2.7.7.3
   H(+) + ATP + D-pantetheine 4'-phosphate <-> diphosphate(3-) + 3'-dephospho-CoA(2-)  (intracellular)
   Genes: SGO_0651
   KEGG R03035

8. ATP:dephospho-CoA 3'-phosphotransferase, EC 2.7.1.24
   H(+) + CoA + ADP <-> ATP + 3'-dephospho-CoA(2-)  (intracellular)
   Genes: SGO_0716
   KEGG R00130

9. Dephospho-CoA nucleotidohydrolase, EC 3.6.1.9
   H2O + 3'-dephospho-CoA(2-) <-> 2 H(+) + AMP + D-pantetheine 4'-phosphate  (intracellular)
   Genes: SGO_0651
   KEGG R03036

10. (R)-4'-Phosphopantothenate:L-cysteine ligase, EC 6.3.2.5
   H(+) + diphosphate(3-) + AMP + N-[(R)-4-phosphonatopantothenoyl]-L-cysteinate <-> ATP + (R)-4'-phosphopantothenate + L-cysteine zwitterion  (intracellular)
   Genes: SGO_1212
   KEGG R04230

11. (R)-4'-Phosphopantothenate:L-cysteine ligase, EC 6.3.2.5
   (R)-4'-phosphopantothenate + L-cysteine zwitterion + CTP(3-) <-> H(+) + diphosphate(3-) + CMP + N-[(R)-4-phosphonatopantothenoyl]-L-cysteinate  (intracellular)
   Genes: SGO_1212
   KEGG R04231

12. ATP:pantothenate 4'-phosphotransferase, EC 2.7.1.33
   H(+) + N-[(R)-4-phosphonatopantothenoyl]-L-cysteinate + ADP <-> ATP + N-[(R)-pantothenoyl]-L-cysteinate  (intracellular)
   Genes: SGO_1077
   KEGG R04391

13. ATP:pantothenate 4'-phosphotransferase, EC 2.7.1.33
   H(+) + (R)-4'-phosphopantothenate + ADP <-> ATP + (R)-pantothenate  (intracellular)
   Genes: SGO_1077
   KEGG R03018

14. CoA:apo-[acyl-carrier-protein] pantetheinephosphotransferase, EC 2.7.8.-, 2.7.8.7
   CoA + apo-[acyl-carrier protein] <-> adenosine 3',5'-bisphosphate + holo-[acyl-carrier protein]  (intracellular)
   Genes: SGO_0417
   KEGG R01625